Alanine, aspartate and glutamate metabolism in Haemophilus influenzae CGSHiCZ412602
Subsystem of 1295140.4 (emmamglass/Bacterial_Pathogens_GENRE_Database), a genome-scale metabolic model of Haemophilus influenzae CGSHiCZ412602. It holds 14 reactions and 15 genes.
The model file names no subsystems; reactions are grouped by the subsystem or pathway that their identifiers have in BiGG, VMH, KEGG or MetaCyc, so a group may be only a fragment of its pathway.
Identifiers like hgn:E6W36_08880 are KEGG genes, often of other species, which seem to stand in for this genome's matching genes.

reaction | equation | compartment | EC | gene rule | PMID
2-Oxosuccinamate amidohydrolase | H2O + 2-Oxosuccinamate <=> NH3 + Oxaloacetate | cytosol | 3.5.1.-, 3.5.1.3 | hgn:E6W36_08880 | -
2-oxoglutarate-glutamate aminotransferase | 2-Oxoglutarate + L-Aspartate <=> L-Glutamate + Oxaloacetate | cytosol | 2.6.1.1 | hia:H733_1208 | -
Glutamate Dehydrogenase 2 | L-Glutamate + H2O + NADP <=> NADPH + NH3 + 2-Oxoglutarate + H+ | cytosol | 1.4.1.3, 1.4.1.4 | hia:H733_0074 | -
2-Oxoglutaramate amidohydrolase | 2-Oxoglutaramate + H2O <=> 2-Oxoglutarate + NH3 | cytosol | 3.5.1.-, 3.5.1.111, 3.5.1.3 | hgn:E6W36_08880 | -
ALT | 2-Oxoglutarate + L-Alanine <=> Pyruvate + L-Glutamate | cytosol | 2.6.1.2 | lhk:LHK_02491 or hiu:HIB_04030 | -
Glucosamine--Fructose-6-Phosphate Aminotransferase (Isomerizing) | L-Glutamine + D-fructose-6-phosphate <=> L-Glutamate + D-Glucosamine phosphate | cytosol | 2.6.1.16 | lgs:LEGAS_1188 or hil:HICON_09860 | -
Glutamate-Ammonia Ligase | ATP + NH3 + L-Glutamate => ADP + Phosphate + L-Glutamine + H+ | cytosol | 6.3.1.2 | hia:H733_1580 | -
GLUN | H2O + L-Glutamine => NH3 + L-Glutamate | cytosol | 3.5.1.2, 3.5.1.38, 6.3.5.4 | haxi:HAALTHF_04080n | -
2-(Nomega-L-arginino)succinate arginine-lyase (fumarate-forming) | L-Argininosuccinate <=> L-Arginine + Fumarate | cytosol | 4.3.2.1 | hia:H733_1636 | -
L-Aspartate ammonia-lyase | L-Aspartate <=> NH3 + Fumarate | cytosol | 3.5.1.38, 4.3.1.1 | hia:H733_0417 | -
Aspartate Racemase | L-Aspartate <=> D-Aspartate | cytosol | 5.1.1.13 | hia:H733_0086 | -
ARGSS | Citrulline + ATP + L-Aspartate => PPi + AMP + 2 H+ + L-Argininosuccinate | cytosol | 6.3.4.5 | hia:H733_0758 | -
ASNN | L-Asparagine + H2O => NH3 + L-Aspartate | cytosol | 3.5.1.1, 3.5.1.38 | hin:HI0745 | -
L-Aspartate:ammonia ligase (AMP-forming) | ATP + NH3 + L-Aspartate => PPi + AMP + 2 H+ + L-Asparagine | cytosol | 6.3.1.1, 6.3.5.4 | hie:R2846_0020 | -